Pathway: Biosynthesis of secondary metabolites - Arabidopsis thaliana (thale cress) (part 4 of 6)
KEGG pathway ath01110
Organism: Arabidopsis thaliana (thale cress) (Eukaryotes > Plants > Eudicots > Mustard family)

Further reactions
- Pyruvate <=> Phosphoenolpyruvate. ATP + Pyruvate <=> ADP + Phosphoenolpyruvate (R00200, EC 2.7.1.40). Catalysed by pyruvate kinase: PKp3 (AT1G32440), AT2G36580, AT3G04050, PKP-ALPHA (AT3G22960), AT3G25960, AT3G49160, AT3G52990, AT3G55650, AT3G55810, AT4G26390, AT5G08570, PKP-BETA1 (AT5G52920), AT5G56350, AT5G63680.
- Pyruvate <=> Acetyl-CoA. Pyruvate + CoA + NAD+ <=> Acetyl-CoA + CO2 + NADH + H+ (R00209, EC 1.2.1.104). Catalysed by pyruvate dehydrogenase E1 component subunit alpha: PDH-E1_ALPHA (AT1G01090), IAR4 (AT1G24180), E1_ALPHA (AT1G59900); pyruvate dehydrogenase E1 component subunit beta: PDH-E1_BETA (AT1G30120), AT2G34590, MAB1 (AT5G50850); dihydrolipoyl dehydrogenase: mtLPD1, LPD1, mtLPD2, AT4G16155; pyruvate dehydrogenase E2 component (dihydrolipoyllysine-residue acetyltransferase): EMB3003 (AT1G34430), AT1G54220, AT3G13930, LTA2 (AT3G25860), LTA3 (AT3G52200).
- (E)-Phenylacetaldoxime <=> S-(Phenylacetothiohydroximoyl)-L-cysteine. (E)-Phenylacetaldoxime + L-Cysteine + NADPH + Oxygen + H+ <=> S-(Phenylacetothiohydroximoyl)-L-cysteine + NADP+ + 2 H2O (R10670, EC 1.14.14.45). Catalysed by aromatic aldoxime N-monooxygenase: CYP83B1 (AT4G31500).
- S-(Phenylacetothiohydroximoyl)-L-cysteine <=> Phenylacetothiohydroximate. S-(Phenylacetothiohydroximoyl)-L-cysteine + H2O <=> Phenylacetothiohydroximate + Pyruvate + Ammonia (R08654, EC 4.4.1.-). Catalysed by S-alkyl-thiohydroximate lyase SUR1: SUR1 (AT2G20610).
- Phenylacetothiohydroximate <=> Benzyl-desulfoglucosinolate. UDP-glucose + Phenylacetothiohydroximate <=> UDP + Desulfoglucotropeolin (R03213, EC 2.4.1.195). Catalysed by N-hydroxythioamide S-beta-glucosyltransferase: UGT74B1.
- Benzyl-desulfoglucosinolate <=> Glucotropaeolin. 3'-Phosphoadenylyl sulfate + Desulfoglucotropeolin <=> Adenosine 3',5'-bisphosphate + Glucotropaeolin (R03214, EC 2.8.2.24). Catalysed by aromatic desulfoglucosinolate sulfotransferase: SOT16.
- Links Glucotropaeolin and Phenyl-N-(sulfonatooxy)methanimidothioate. Glucotropaeolin + H2O <=> Phenyl-N-(sulfonatooxy)methanimidothioate + D-Glucose (R13779). Catalysed by myrosinase: BGLU34 (AT1G47600), BGLU35 (AT1G51470), BGLU36 (AT1G51490), TGG2 (AT5G25980), TGG1 (AT5G26000), TGG3 (AT5G48375).
- Links Phenyl-N-(sulfonatooxy)methanimidothioate and Phenylacetonitrile. Phenyl-N-(sulfonatooxy)methanimidothioate <=> Phenylacetonitrile + Sulfate + Sulfur (R13795). Catalysed by thiohydroximate-O-sulfate sulfate/sulfur-lyase (nitrile-forming): NSP2 (AT2G33070), NSP3 (AT3G16390), NSP1 (AT3G16400), NSP4 (AT3G16410), NSP5 (AT5G48180).
- L-Phenylalanine <=> N-Hydroxy-L-phenylalanine. L-Phenylalanine + Oxygen + [Reduced NADPH---hemoprotein reductase] <=> N-Hydroxy-L-phenylalanine + [Oxidized NADPH---hemoprotein reductase] + H2O (R09579, EC 1.14.14.40). Catalysed by phenylalanine N-monooxygenase: CYP79A2, CYP79A3P.
- N-Hydroxy-L-phenylalanine <=> N,N-Dihydroxy-L-phenylalanine. N-Hydroxy-L-phenylalanine + Oxygen + [Reduced NADPH---hemoprotein reductase] <=> N,N-Dihydroxy-L-phenylalanine + [Oxidized NADPH---hemoprotein reductase] + H2O (R09580, EC 1.14.14.40). Catalysed by phenylalanine N-monooxygenase: CYP79A2, CYP79A3P.
- N,N-Dihydroxy-L-phenylalanine <=> (E)-Phenylacetaldoxime. N,N-Dihydroxy-L-phenylalanine <=> (E)-Phenylacetaldoxime + CO2 + H2O (R09581, EC 1.14.14.40). Catalysed by phenylalanine N-monooxygenase: CYP79A2, CYP79A3P.
- Caffeate <=> Caffeoyl-CoA. ATP + Caffeate + CoA <=> AMP + Diphosphate + Caffeoyl-CoA (R01943, EC 6.2.1.12). Catalysed by 4-coumarate--CoA ligase: 4CL1, ACOS5, 4CL3, 4CL5, 4CL2, AT4G05160, AT4G19010, AT5G63380.
- Caffeate <=> Ferulate. S-Adenosyl-L-methionine + Caffeate <=> S-Adenosyl-L-homocysteine + Ferulate (R03366, EC 2.1.1.68). Catalysed by caffeic acid 3-O-methyltransferase / acetylserotonin O-methyltransferase / flavone 3'-O-methyltransferase: OMT1.
- Ferulate <=> Feruloyl-CoA. ATP + Ferulate + CoA <=> AMP + Diphosphate + Feruloyl-CoA (R02194, EC 6.2.1.12). Catalysed by 4-coumarate--CoA ligase: 4CL1, ACOS5, 4CL3, 4CL5, 4CL2, AT4G05160, AT4G19010, AT5G63380.
- 5-Hydroxyferuloyl-CoA <=> 5-Hydroxyconiferaldehyde. 5-Hydroxyferuloyl-CoA + NADPH + H+ <=> 5-Hydroxyconiferaldehyde + CoA + NADP+ (R06569, EC 1.2.1.44). Catalysed by cinnamoyl-CoA reductase: CCR1, AT1G51410, CCR2, AT5G19440.
- 5-Hydroxyconiferaldehyde <=> 5-Hydroxyconiferyl alcohol. 5-Hydroxyconiferaldehyde + NADPH + H+ <=> 5-Hydroxyconiferyl alcohol + NADP+ (R06570, EC 1.1.1.195). Catalysed by cinnamyl-alcohol dehydrogenase: CAD1, CAD2, CAD3, ATCAD4, CAD5, CAD6, ELI3-1, ELI3-2, CAD9; cinnamyl-alcohol dehydrogenase: AT1G30760, MEE23.
- 5-Hydroxyconiferyl alcohol <=> Sinapyl alcohol. 5-Hydroxyconiferyl alcohol + S-Adenosyl-L-methionine <=> Sinapyl alcohol + S-Adenosyl-L-homocysteine (R06577, EC 2.1.1.68). Catalysed by caffeic acid 3-O-methyltransferase / acetylserotonin O-methyltransferase / flavone 3'-O-methyltransferase: OMT1.
- Sinapyl alcohol <=> Syringyl lignin (R03919, EC 1.11.1.7). Catalysed by peroxidase: AT1G05240, AT1G05250, RCI3 (AT1G05260), PER4 (AT1G14540), AT1G14550, AT1G24110, AT1G30870, AT1G34510, AT1G44970, AT1G49570, AT1G68850, AT1G71695, AT1G77100, AT2G18140, AT2G18150, AT2G18980, AT2G22420, AT2G24800, AT2G34060, AT2G35380, AT2G37130, AT2G38380, AT2G38390, AT2G39040, AT2G41480, AT2G43480, AT3G01190, AT3G03670, AT3G17070, AT3G21770, AT3G28200, AT3G32980, PRXCA (AT3G49110), PRXCB (AT3G49120), AT3G49960, AT3G50990, Prx37 (AT4G08770), AT4G08780, AT4G11290, AT4G16270, AT4G17690, PRXR1 (AT4G21960), AT4G25980, AT4G26010, AT4G30170, AT4G31760, AT4G33420, AT4G33870, AT4G36430, AT4G37520, AT4G37530, PRX52 (AT5G05340), PA2 (AT5G06720), AT5G06730, AT5G14130, AT5G15180, AT5G17820, AT5G19880, AT5G19890, RHS18 (AT5G22410), AT5G24070, AT5G39580, AT5G40150, PER64 (AT5G42180), AT5G47000, AT5G51890, AT5G58390, AT5G58400, AT5G64100, AT5G64110, AT5G64120, AT5G66390, RHS19 (AT5G67400); peroxiredoxin 6: PER1 (AT1G48130).
- 5-Hydroxyferuloyl-CoA <=> Sinapoyl-CoA. 5-Hydroxyferuloyl-CoA + S-Adenosyl-L-methionine <=> Sinapoyl-CoA + S-Adenosyl-L-homocysteine (R06578, EC 2.1.1.104). Catalysed by caffeoyl-CoA O-methyltransferase: AT1G24735, CCOAMT, AT4G26220, CCoAOMT1.
- Agmatine + Feruloyl-CoA <=> Feruloylagmatine. Feruloyl-CoA + Agmatine <=> CoA + Feruloylagmatine (R09255, EC 2.3.1.64). Catalysed by agmatine coumaroyltransferase: AACT1.
- Feruloyl-CoA <=> 6-Hydroxyferuloyl-CoA. Feruloyl-CoA + 2-Oxoglutarate + Oxygen <=> 6-Hydroxyferuloyl-CoA + Succinate + CO2 (R11549, EC 1.14.11.61). Catalysed by feruloyl-CoA 6-hydroxylase: AT1G55290, AT3G13610.
- Scopoletin <=> Fraxetin. Scopoletin + 2-Oxoglutarate + Oxygen <=> Fraxetin + Succinate + CO2 (R12222, EC 1.14.11.60). Catalysed by scopoletin 8-hydroxylase: AT3G12900.
- Fraxetin <=> Sideretin. Fraxetin + [Reduced NADPH---hemoprotein reductase] + Oxygen <=> Sideretin + [Oxidized NADPH---hemoprotein reductase] + H2O (R12223, EC 1.14.14.164). Catalysed by fraxetin 5-hydroxylase: CYP82C4 (AT4G31940).
- Ferulate <=> 5-Hydroxyferulic acid. Ferulate + NADPH + H+ + Oxygen <=> 5-Hydroxyferulic acid + NADP+ + H2O (R07440, EC 1.14.13.-). Catalysed by ferulate-5-hydroxylase: FAH1, CYP84A4.
- 5-Hydroxyferulic acid <=> Sinapate. S-Adenosyl-L-methionine + 5-Hydroxyferulic acid <=> S-Adenosyl-L-homocysteine + Sinapate (R02379, EC 2.1.1.68). Catalysed by caffeic acid 3-O-methyltransferase / acetylserotonin O-methyltransferase / flavone 3'-O-methyltransferase: OMT1.
- Sinapate <=> Sinapoyl-CoA. ATP + Sinapate + CoA <=> AMP + Diphosphate + Sinapoyl-CoA (R02221, EC 6.2.1.12). Catalysed by 4-coumarate--CoA ligase: 4CL1, ACOS5, 4CL3, 4CL5, 4CL2, AT4G05160, AT4G19010, AT5G63380.
- Sinapate <=> 1-O-Sinapoyl-beta-D-glucose. UDP-glucose + Sinapate <=> UDP + 1-O-Sinapoyl-beta-D-glucose (R02380, EC 2.4.1.120). Catalysed by sinapate 1-glucosyltransferase: UGT84A2 (AT3G21560), UGT84A1 (AT4G15480), UGT84A3 (AT4G15490), UGT84A4 (AT4G15500).
- 1-O-Sinapoyl-beta-D-glucose <=> Sinapoyl malate. 1-O-Sinapoyl-beta-D-glucose + (S)-Malate <=> D-Glucose + Sinapoyl malate (R03323, EC 2.3.1.92). Catalysed by serine carboxypeptidase-like 8: SNG1 (AT2G22990).
- 5-Hydroxyferulic acid <=> 5-Hydroxyferuloyl-CoA. 5-Hydroxyferulic acid + CoA + ATP <=> 5-Hydroxyferuloyl-CoA + AMP + Diphosphate (R06583, EC 6.2.1.12). Catalysed by 4-coumarate--CoA ligase: 4CL1, ACOS5, 4CL3, 4CL5, 4CL2, AT4G05160, AT4G19010, AT5G63380.
- 3,4-Dihydroxy-L-phenylalanine <=> Dopamine. 3,4-Dihydroxy-L-phenylalanine <=> Dopamine + CO2 (R02080, EC 4.1.1.25, 4.1.1.28). Catalysed by tyrosine decarboxylase: TYRDC (AT4G28680); aromatic-L-amino-acid/L-tryptophan decarboxylase: AAS.
- Dopamine <=> 3,4-Dihydroxyphenylacetaldehyde. Dopamine + H2O + Oxygen <=> 3,4-Dihydroxyphenylacetaldehyde + Ammonia + Hydrogen peroxide (R04300, EC 1.4.3.21). Catalysed by primary-amine oxidase: AT1G31670, AT1G31690, AT1G31710, CuAO1 (AT1G62810), AT2G42490, AT3G43670, AT4G12290, AO1 (AT4G14940).
- L-Tyrosine <=> 3-(4-Hydroxyphenyl)pyruvate. L-Tyrosine + 2-Oxoglutarate <=> 3-(4-Hydroxyphenyl)pyruvate + L-Glutamate (R00734, EC 2.6.1.1, 2.6.1.5, 2.6.1.9). Catalysed by aspartate aminotransferase, chloroplastic: ASP5; tyrosine aminotransferase: TAT3, AT4G23590, AT4G28410, AT4G28420, AT5G36160, TAT7; histidinol-phosphate aminotransferase: HISN6B, HPA1; aspartate aminotransferase, cytoplasmic: ASP4, ASP3, ASP2; aspartate aminotransferase, mitochondrial: ASP1; bifunctional aspartate aminotransferase and glutamate/aspartate-prephenate aminotransferase: AAT.
- L-Tyrosine <=> Tyramine. L-Tyrosine <=> Tyramine + CO2 (R00736, EC 4.1.1.25, 4.1.1.28). Catalysed by tyrosine decarboxylase: TYRDC; aromatic-L-amino-acid/L-tryptophan decarboxylase: AAS.
- Caffeic aldehyde <=> Caffeoyl-CoA. Caffeic aldehyde + CoA + NADP+ <=> Caffeoyl-CoA + NADPH + H+ (R01941, EC 1.2.1.44). Catalysed by cinnamoyl-CoA reductase: CCR1, AT1G51410, CCR2, AT5G19440.
- Caffeic aldehyde <=> Caffeyl alcohol. Caffeic aldehyde + NADPH + H+ <=> Caffeyl alcohol + NADP+ (R06571, EC 1.1.1.195). Catalysed by cinnamyl-alcohol dehydrogenase: CAD1, CAD2, CAD3, ATCAD4, CAD5, CAD6, ELI3-1, ELI3-2, CAD9.
- Caffeyl alcohol <=> Coniferyl alcohol. Caffeyl alcohol + S-Adenosyl-L-methionine <=> Coniferyl alcohol + S-Adenosyl-L-homocysteine (R06575, EC 2.1.1.68). Catalysed by caffeic acid 3-O-methyltransferase / acetylserotonin O-methyltransferase / flavone 3'-O-methyltransferase: OMT1.
- Coniferyl alcohol <=> Coniferin. UDP-glucose + Coniferyl alcohol <=> UDP + Coniferin (R02594, EC 2.4.1.111). Catalysed by coniferyl-alcohol glucosyltransferase: UGT72E1 (AT3G50740), UGT72E3 (AT5G26310), UGT72E2 (AT5G66690).
- Coniferyl alcohol <=> Guaiacyl lignin (R02596, EC 1.11.1.7). Catalysed by peroxidase: AT1G05240, AT1G05250, RCI3, PER4, AT1G14550, AT1G24110, AT1G30870, AT1G34510, AT1G44970, AT1G49570, AT1G68850, AT1G71695, AT1G77100, AT2G18140, AT2G18150, AT2G18980, AT2G22420, AT2G24800, AT2G34060, AT2G35380, AT2G37130, AT2G38380, AT2G38390, AT2G39040, AT2G41480, AT2G43480, AT3G01190, AT3G03670, AT3G17070, AT3G21770, AT3G28200, AT3G32980, PRXCA, PRXCB, AT3G49960, AT3G50990, Prx37, AT4G08780, AT4G11290, AT4G16270, AT4G17690, PRXR1, AT4G25980, AT4G26010, AT4G30170, AT4G31760, AT4G33420, AT4G33870, AT4G36430, AT4G37520, AT4G37530, PRX52, PA2, AT5G06730, AT5G14130, AT5G15180, AT5G17820, AT5G19880, AT5G19890, RHS18, AT5G24070, AT5G39580, AT5G40150, PER64, AT5G47000, AT5G51890, AT5G58390, AT5G58400, AT5G64100, AT5G64110, AT5G64120, AT5G66390, RHS19; peroxiredoxin 6: PER1.
- Coniferyl alcohol <=> 5-Hydroxyconiferyl alcohol. Coniferyl alcohol + NADPH + H+ + Oxygen <=> 5-Hydroxyconiferyl alcohol + NADP+ + H2O (R06573, EC 1.14.13.-). Catalysed by ferulate-5-hydroxylase: FAH1, CYP84A4.
- Caffeic aldehyde <=> Coniferyl aldehyde. Caffeic aldehyde + S-Adenosyl-L-methionine <=> Coniferyl aldehyde + S-Adenosyl-L-homocysteine (R06574, EC 2.1.1.68). Catalysed by caffeic acid 3-O-methyltransferase / acetylserotonin O-methyltransferase / flavone 3'-O-methyltransferase: OMT1.
- Coniferyl aldehyde <=> Ferulate. Coniferyl aldehyde + H2O + NAD+ <=> Ferulate + NADH + H+ (R05700, EC 1.2.1.68). Catalysed by coniferyl-aldehyde dehydrogenase: ALDH2C4 (AT3G24503).
- Coniferyl aldehyde <=> Ferulate. Coniferyl aldehyde + H2O + NADP+ <=> Ferulate + NADPH + H+ (R05701, EC 1.2.1.68). Catalysed by coniferyl-aldehyde dehydrogenase: ALDH2C4.
- 4-Coumaryl alcohol <=> 4-Hydroxycinnamyl alcohol 4-D-glucoside. UDP-glucose + 4-Coumaryl alcohol <=> UDP + 4-Hydroxycinnamyl alcohol 4-D-glucoside (R04005, EC 2.4.1.111). Catalysed by coniferyl-alcohol glucosyltransferase: UGT72E1, UGT72E3, UGT72E2.
- 4-Coumaryl alcohol <=> p-Hydroxyphenyl lignin (R04007, EC 1.11.1.7). Catalysed by peroxidase: AT1G05240, AT1G05250, RCI3, PER4, AT1G14550, AT1G24110, AT1G30870, AT1G34510, AT1G44970, AT1G49570, AT1G68850, AT1G71695, AT1G77100, AT2G18140, AT2G18150, AT2G18980, AT2G22420, AT2G24800, AT2G34060, AT2G35380, AT2G37130, AT2G38380, AT2G38390, AT2G39040, AT2G41480, AT2G43480, AT3G01190, AT3G03670, AT3G17070, AT3G21770, AT3G28200, AT3G32980, PRXCA, PRXCB, AT3G49960, AT3G50990, Prx37, AT4G08780, AT4G11290, AT4G16270, AT4G17690, PRXR1, AT4G25980, AT4G26010, AT4G30170, AT4G31760, AT4G33420, AT4G33870, AT4G36430, AT4G37520, AT4G37530, PRX52, PA2, AT5G06730, AT5G14130, AT5G15180, AT5G17820, AT5G19880, AT5G19890, RHS18, AT5G24070, AT5G39580, AT5G40150, PER64, AT5G47000, AT5G51890, AT5G58390, AT5G58400, AT5G64100, AT5G64110, AT5G64120, AT5G66390, RHS19; peroxiredoxin 6: PER1.
- 5-O-Caffeoylshikimic acid <=> Caffeate. 5-O-Caffeoylshikimic acid + H2O <=> Caffeate + Shikimate (R10701, EC 3.1.1.-). Catalysed by caffeoylshikimate esterase: LysoPL2 (AT1G52760), AT1G77420, AT2G39420, AT2G47630, AT3G55180, AT3G62860, AT5G16120.
- Sinapoyl aldehyde <=> Sinapoyl-CoA. Sinapoyl aldehyde + CoA + NADP+ <=> Sinapoyl-CoA + NADPH + H+ (R02220, EC 1.2.1.44). Catalysed by cinnamoyl-CoA reductase: CCR1, AT1G51410, CCR2, AT5G19440.
- Sinapoyl aldehyde <=> Sinapate. Sinapoyl aldehyde + NAD+ + H2O <=> Sinapate + NADH + H+ (R07441, EC 1.2.1.68). Catalysed by coniferyl-aldehyde dehydrogenase: ALDH2C4.
- Sinapoyl aldehyde <=> Sinapate. Sinapoyl aldehyde + NADP+ + H2O <=> Sinapate + NADPH + H+ (R07442, EC 1.2.1.68). Catalysed by coniferyl-aldehyde dehydrogenase: ALDH2C4.
- Geranylgeranyl diphosphate <=> Phytyl diphosphate. Geranylgeranyl diphosphate + 3 H+ + 3 NADPH <=> Phytyl diphosphate + 3 NADP+ (R02063, EC 1.3.1.83). Catalysed by geranylgeranyl diphosphate/geranylgeranyl-bacteriochlorophyllide a reductase: AT1G74470.
- Geranylgeranyl diphosphate <=> all-trans-Nonaprenyl diphosphate. Geranylgeranyl diphosphate + 5 Isopentenyl diphosphate <=> all-trans-Nonaprenyl diphosphate + 5 Diphosphate (R09251, EC 2.5.1.85). Catalysed by all-trans-nonaprenyl-diphosphate synthase: SPS2 (AT1G17050), SPS1 (AT1G78510).
- Geranylgeranyl diphosphate <=> (E,E)-Geranyllinalool. Geranylgeranyl diphosphate + H2O <=> (E,E)-Geranyllinalool + Diphosphate (R10533, EC 4.2.3.144). Catalysed by geranyllinalool synthase: TPS04 (AT1G61120).
- (E,E)-Geranyllinalool <=> (E,E)-4,8,12-Trimethyltrideca-1,3,7,11-tetraene. (E,E)-Geranyllinalool + [Reduced NADPH---hemoprotein reductase] + Oxygen <=> (E,E)-4,8,12-Trimethyltrideca-1,3,7,11-tetraene + But-3-en-2-one + [Oxidized NADPH---hemoprotein reductase] + 2 H2O (R10562, EC 1.14.14.58). Catalysed by trimethyltridecatetraene/dimethylnonatriene synthase: CYP82G1 (AT3G25180).
- ent-7alpha-Hydroxykaur-16-en-19-oic acid <=> 6beta,7beta-Dihydroxykaurenoic acid. ent-7alpha-Hydroxykaur-16-en-19-oic acid + [Reduced NADPH---hemoprotein reductase] + Oxygen <=> 6beta,7beta-Dihydroxykaurenoic acid + [Oxidized NADPH---hemoprotein reductase] + H2O (R06296, EC 1.14.14.107). Catalysed by ent-kaurenoic acid monooxygenase: CYP88A3, KAO2.
- all-trans-Neurosporene <=> beta-Zeacarotene (R04801, EC 5.5.1.19). Catalysed by lycopene beta-cyclase: LYC.
- Dimethylallyl diphosphate <=> tRNA containing 6-isopentenyladenosine. Dimethylallyl diphosphate + tRNA adenine <=> Diphosphate + tRNA containing 6-isopentenyladenosine (R01122, EC 2.5.1.75). Catalysed by tRNA dimethylallyltransferase: IPT2 (AT2G27760), IPT9 (AT5G20040).
- Dimethylallyl diphosphate <=> N6-(delta2-Isopentenyl)-adenosine 5'-monophosphate. Dimethylallyl diphosphate + AMP <=> Diphosphate + N6-(delta2-Isopentenyl)-adenosine 5'-monophosphate (R04038, EC 2.5.1.27). Catalysed by adenylate dimethylallyltransferase (cytokinin synthase): IPT6 (AT1G25410), IPT1 (AT1G68460), IPT8 (AT3G19160), IPT7 (AT3G23630), IPT3 (AT3G63110), IPT4 (AT4G24650), IPT5 (AT5G19040).
- N6-(delta2-Isopentenyl)-adenosine 5'-monophosphate <=> trans-Zeatin riboside monophosphate. N6-(delta2-Isopentenyl)-adenosine 5'-monophosphate + [Reduced NADPH---hemoprotein reductase] + Oxygen <=> trans-Zeatin riboside monophosphate + [Oxidized NADPH---hemoprotein reductase] + H2O (R08055). Catalysed by cytokinin trans-hydroxylase: CYP735A2 (AT1G67110), CYP735A1 (AT5G38450).
- Zeatin <=> trans-Zeatin-7-beta-D-glucoside. Zeatin + UDP-glucose <=> trans-Zeatin-7-beta-D-glucoside + UDP (R08075, EC 2.4.1.-). Catalysed by cytokinin-N-glucosyltransferase: UGT76C2 (AT5G05860), UGT76C1 (AT5G05870).
- Dihydrozeatin <=> Dihydrozeatin-O-glucoside. Dihydrozeatin + UDP-glucose <=> Dihydrozeatin-O-glucoside + UDP (R08076, EC 2.4.1.-). Catalysed by UDP-glucosyltransferase 73C: UGT73C1 (AT2G36750), UGT73C2 (AT2G36760), AT2G36770, AT2G36780, DOGT1 (AT2G36800), UGT73C7 (AT3G53160); UDP-glucosyltransferase 85A: UGT85A7 (AT1G22340), UGT85A2 (AT1G22360), UGT85A5 (AT1G22370), UGT85A3 (AT1G22380), UGT85A1 (AT1G22400), UGT85A4 (AT1G78270).
- N6-(Delta2-Isopentenyl)-adenine <=> Adenine. N6-(Delta2-Isopentenyl)-adenine + H2O + Acceptor <=> Adenine + 3-Methyl-2-butenal + Reduced acceptor (R05708, EC 1.5.99.12). Catalysed by cytokinin dehydrogenase: CKX5 (AT1G75450), CKX2 (AT2G19500), CKX1 (AT2G41510), CKX6 (AT3G63440), CKX4 (AT4G29740), CKX7 (AT5G21482), CKX3 (AT5G56970).
- Dimethylallyl diphosphate <=> Isopentenyladenosine-5'-triphosphate. Dimethylallyl diphosphate + ATP <=> Isopentenyladenosine-5'-triphosphate + Diphosphate (R08051, EC 2.5.1.112). Catalysed by adenylate dimethylallyltransferase (cytokinin synthase): IPT6, IPT1, IPT8, IPT7, IPT3, IPT4, IPT5.
- Isopentenyladenosine-5'-triphosphate <=> trans-Zeatin riboside triphosphate. Isopentenyladenosine-5'-triphosphate + [Reduced NADPH---hemoprotein reductase] + Oxygen <=> trans-Zeatin riboside triphosphate + [Oxidized NADPH---hemoprotein reductase] + H2O (R08053). Catalysed by cytokinin trans-hydroxylase: CYP735A2, CYP735A1.
- Dimethylallyl diphosphate <=> 1-Hydroxy-2-methyl-2-butenyl 4-diphosphate. Dimethylallyl diphosphate + 2 Oxidized ferredoxin + H2O <=> 1-Hydroxy-2-methyl-2-butenyl 4-diphosphate + 2 Reduced ferredoxin + 2 H+ (R08210, EC 1.17.7.4). Catalysed by 4-hydroxy-3-methylbut-2-en-1-yl diphosphate reductase: HDR.
- Menaquinone <=> Menaquinol. Menaquinone + H+ + NADH <=> Menaquinol + NAD+ (R02964, EC 1.6.5.2). Catalysed by NAD(P)H dehydrogenase (quinone): AT4G27270, AT4G36750, FQR1 (AT5G54500), AT5G58800.
- Phylloquinol <=> Phylloquinone. Phylloquinone + NADH + H+ <=> Phylloquinol + NAD+ (R03816, EC 1.6.5.2). Catalysed by NAD(P)H dehydrogenase (quinone): AT4G27270, AT4G36750, FQR1, AT5G58800.
- L-Glutamate <=> 2-Oxoglutarate. 2 L-Glutamate + NAD+ <=> L-Glutamine + 2-Oxoglutarate + NADH + H+ (R00093, EC 1.4.1.14). Catalysed by glutamate synthase (NADH): GLT1 (AT5G53460).
- 2-Oxoglutarate <=> Succinyl-CoA. 2-Oxoglutarate + CoA + NAD+ <=> Succinyl-CoA + CO2 + NADH + H+ (R08549, EC 1.2.1.105). Catalysed by 2-oxoglutarate dehydrogenase E1 component: AT3G55410, AT5G65750; dihydrolipoyl dehydrogenase: mtLPD1, LPD1, mtLPD2, AT4G16155; 2-oxoglutarate dehydrogenase E2 component (dihydrolipoamide succinyltransferase): AT4G26910, AT5G55070.
- L-Glutamate <=> L-Glutamyl 5-phosphate. ATP + L-Glutamate <=> ADP + L-Glutamyl 5-phosphate (R00239, EC 2.7.2.11). Catalysed by delta-1-pyrroline-5-carboxylate synthetase: P5CS1 (AT2G39800), P5CS2 (AT3G55610).
- L-Glutamate <=> N-Acetyl-L-glutamate. Acetyl-CoA + L-Glutamate <=> CoA + N-Acetyl-L-glutamate (R00259, EC 2.3.1.1). Catalysed by glutamate N-acetyltransferase / amino-acid N-acetyltransferase: AT2G37500; amino-acid N-acetyltransferase: NAGS1 (AT2G22910), NAGS2 (AT4G37670).
- N-Acetyl-L-glutamate <=> N-Acetyl-L-glutamate 5-phosphate. ATP + N-Acetyl-L-glutamate <=> ADP + N-Acetyl-L-glutamate 5-phosphate (R02649, EC 2.7.2.8). Catalysed by acetylglutamate kinase: NAGK (AT3G57560).
- Uroporphyrinogen I <=> Coproporphyrinogen I. Uroporphyrinogen I <=> Coproporphyrinogen I + 4 CO2 (R04972, EC 4.1.1.37). Catalysed by uroporphyrinogen decarboxylase: HEME2, HEME1.
- Coproporphyrinogen III <=> Coproporphyrin III. Coproporphyrinogen III + 3 Oxygen <=> Coproporphyrin III + 3 Hydrogen peroxide (R04178, EC 1.3.3.15). Catalysed by protoporphyrinogen/coproporphyrinogen III oxidase: PPOX, HEMG2.
- Protoporphyrin <=> Magnesium protoporphyrin. ATP + Protoporphyrin + Magnesium cation + H2O <=> ADP + Orthophosphate + Magnesium protoporphyrin + 2 H+ (R03877, EC 6.6.1.1). Catalysed by magnesium chelatase subunit H: GUN5 (AT5G13630); magnesium chelatase subunit D: ALB1 (AT1G08520); magnesium chelatase subunit I: CHLI1 (AT4G18480), CHLI2 (AT5G45930).
- Magnesium protoporphyrin <=> Magnesium protoporphyrin monomethyl ester. S-Adenosyl-L-methionine + Magnesium protoporphyrin <=> S-Adenosyl-L-homocysteine + Magnesium protoporphyrin monomethyl ester (R04237, EC 2.1.1.11). Catalysed by magnesium-protoporphyrin O-methyltransferase: CHLM (AT4G25080).
- Magnesium protoporphyrin monomethyl ester <=> 13(1)-Hydroxy-magnesium-protoporphyrin IX 13-monomethyl ester. Magnesium protoporphyrin monomethyl ester + NADPH + H+ + Oxygen <=> 13(1)-Hydroxy-magnesium-protoporphyrin IX 13-monomethyl ester + NADP+ + H2O (R06265, EC 1.14.13.81). Catalysed by magnesium-protoporphyrin IX monomethyl ester (oxidative) cyclase: CRD1 (AT3G56940).
- 13(1)-Hydroxy-magnesium-protoporphyrin IX 13-monomethyl ester <=> 13(1)-Oxo-magnesium-protoporphyrin IX 13-monomethyl ester. 13(1)-Hydroxy-magnesium-protoporphyrin IX 13-monomethyl ester + NADPH + H+ + Oxygen <=> 13(1)-Oxo-magnesium-protoporphyrin IX 13-monomethyl ester + NADP+ + 2 H2O (R06266, EC 1.14.13.81). Catalysed by magnesium-protoporphyrin IX monomethyl ester (oxidative) cyclase: CRD1.
- 13(1)-Oxo-magnesium-protoporphyrin IX 13-monomethyl ester <=> Divinylprotochlorophyllide. 13(1)-Oxo-magnesium-protoporphyrin IX 13-monomethyl ester + NADPH + H+ + Oxygen <=> Divinylprotochlorophyllide + NADP+ + 2 H2O (R06267, EC 1.14.13.81). Catalysed by magnesium-protoporphyrin IX monomethyl ester (oxidative) cyclase: CRD1.
- Heme <=> Heme O. Heme + H2O + trans,trans-Farnesyl diphosphate <=> Heme O + Diphosphate (R07411, EC 2.5.1.141). Catalysed by heme o synthase: COX10 (AT2G44520).
- Heme O <=> Heme A. Heme O + H2O + 2 Acceptor <=> Heme A + 2 Reduced acceptor (R07412, EC 1.17.99.9). Catalysed by heme a synthase: COX15 (AT5G56090).
- Heme <=> Biliverdin. Heme + 6 Reduced ferredoxin + 3 Oxygen + 6 H+ <=> Biliverdin + Fe2+ + CO + 6 Oxidized ferredoxin + 3 H2O (R11579, EC 1.14.15.20). Catalysed by heme oxygenase (biliverdin-producing, ferredoxin): HO4 (AT1G58300), HO3 (AT1G69720), TED4 (AT2G26670).
- 3-Phospho-D-glycerate <=> 3-Phospho-D-glyceroyl phosphate. ATP + 3-Phospho-D-glycerate <=> ADP + 3-Phospho-D-glyceroyl phosphate (R01512, EC 2.7.2.3). Catalysed by phosphoglycerate kinase: AT1G56190, PGK (AT1G79550), PGK1 (AT3G12780).
- 3-Phospho-D-glycerate <=> 3-Phosphonooxypyruvate. 3-Phospho-D-glycerate + NAD+ <=> 3-Phosphonooxypyruvate + NADH + H+ (R01513, EC 1.1.1.95). Catalysed by D-3-phosphoglycerate dehydrogenase / 2-oxoglutarate reductase: PGDH (AT1G17745), AT3G19480, EDA9 (AT4G34200).
- L-Serine <=> Pyruvate. L-Serine <=> Pyruvate + Ammonia (R00220, EC 4.3.1.19). Catalysed by threonine dehydratase: OMR1 (AT3G10050).
- L-Serine <=> O-Phospho-L-serine. O-Phospho-L-serine + H2O <=> L-Serine + Orthophosphate (R00582, EC 3.1.3.3). Catalysed by phosphoserine phosphatase: PSP (AT1G18640).
- O-Phospho-L-serine <=> 3-Phosphonooxypyruvate. O-Phospho-L-serine + 2-Oxoglutarate <=> 3-Phosphonooxypyruvate + L-Glutamate (R04173, EC 2.6.1.52). Catalysed by phosphoserine aminotransferase: AT2G17630, PSAT (AT4G35630).
- L-Cystathionine <=> L-Homocysteine. L-Cystathionine + H2O <=> L-Homocysteine + Ammonia + Pyruvate (R01286, EC 4.4.1.13). Catalysed by cysteine-S-conjugate beta-lyase: CBL (AT3G57050).
- L-Methionine <=> 4-Methylthio-2-oxobutanoic acid. L-Methionine + 2-Oxo acid <=> 4-Methylthio-2-oxobutanoic acid + L-Amino acid (R08618, EC 2.6.1.88). Catalysed by methionine transaminase: BCAT4 (AT3G19710).
- 4-Methylthio-2-oxobutanoic acid <=> 2-(2'-Methylthio)ethylmalic acid. 4-Methylthio-2-oxobutanoic acid + Acetyl-CoA + H2O <=> 2-(2'-Methylthio)ethylmalic acid + CoA (R08619, EC 2.3.3.17). Catalysed by methylthioalkylmalate synthase 1: MAM1 (AT5G23010); methylthioalkylmalate synthase 3: IMS2 (AT5G23020).
- 2-(2'-Methylthio)ethylmalic acid <=> 3-(2'-Methylthio)ethylmalic acid (R08620, EC 4.2.1.170). Catalysed by 3-isopropylmalate/(R)-2-methylmalate dehydratase large subunit: IIL1; 3-isopropylmalate/methylthioalkylmalate dehydratase small subunit: IPMI2, IPMI1.
- 3-(2'-Methylthio)ethylmalic acid <=> 2-Oxo-5-methylthiopentanoic acid. 3-(2'-Methylthio)ethylmalic acid + NAD+ <=> 2-Oxo-5-methylthiopentanoic acid + CO2 + NADH + H+ (R08621, EC 1.1.1.-). Catalysed by 3-isopropylmalate/methylthioalkylmalate dehydrogenase: IMD1.
- 2-Oxo-5-methylthiopentanoic acid <=> Homomethionine. 2-Oxo-5-methylthiopentanoic acid + L-Amino acid <=> Homomethionine + 2-Oxo acid (R08622, EC 2.6.1.-). Catalysed by branched-chain amino acid aminotransferase: BCAT-1, BCAT-2, BCAT7, AT1G50110, BCAT3, ATBCAT-5.
- Homomethionine <=> 4-Methylthiobutanaldoxime. Homomethionine + 2 [Reduced NADPH---hemoprotein reductase] + 2 Oxygen <=> 4-Methylthiobutanaldoxime + 2 [Oxidized NADPH---hemoprotein reductase] + CO2 + 3 H2O (R08665, EC 1.14.14.42). Catalysed by homomethionine N-monooxygenase: CYP79F1 (AT1G16410).
- 4-Methylthiobutanaldoxime <=> S-(4-Methylthiobutylthiohydroximoyl)-L-cysteine. 4-Methylthiobutanaldoxime + L-Cysteine + [Reduced NADPH---hemoprotein reductase] + Oxygen <=> S-(4-Methylthiobutylthiohydroximoyl)-L-cysteine + [Oxidized NADPH---hemoprotein reductase] + 2 H2O (R08666, EC 1.14.14.43). Catalysed by (methylthio)alkanaldoxime N-monooxygenase: CYP83A1 (AT4G13770).
- S-(4-Methylthiobutylthiohydroximoyl)-L-cysteine <=> 4-Methylthiobutylthiohydroximate. S-(4-Methylthiobutylthiohydroximoyl)-L-cysteine + H2O <=> 4-Methylthiobutylthiohydroximate + Pyruvate + Ammonia (R08667, EC 4.4.1.-). Catalysed by S-alkyl-thiohydroximate lyase SUR1: SUR1.
- 4-Methylthiobutylthiohydroximate <=> 3-Methylthiopropyl-desulfoglucosinolate. 4-Methylthiobutylthiohydroximate + UDP-glucose <=> 3-Methylthiopropyl-desulfoglucosinolate + UDP (R08668, EC 2.4.1.195). Catalysed by N-hydroxythioamide S-beta-glucosyltransferase: UGT74B1.
- 3-Methylthiopropyl-desulfoglucosinolate <=> Glucoiberverin. 3-Methylthiopropyl-desulfoglucosinolate + 3'-Phosphoadenylyl sulfate <=> Glucoiberverin + Adenosine 3',5'-bisphosphate (R08669, EC 2.8.2.-). Catalysed by aromatic desulfoglucosinolate sulfotransferase: SOT16; aliphatic desulfoglucosinolate sulfotransferase: SOT17 (AT1G18590), SOT18 (AT1G74090).
- L-Homocysteine <=> L-Methionine. 5-Methyltetrahydropteroyltri-L-glutamate + L-Homocysteine <=> Tetrahydropteroyltri-L-glutamate + L-Methionine (R04405, EC 2.1.1.14). Catalysed by 5-methyltetrahydropteroyltriglutamate--homocysteine methyltransferase: MS2 (AT3G03780), ATMS1 (AT5G17920), MS3 (AT5G20980).
- L-Homocysteine <=> L-Methionine. S-Methyl-L-methionine + L-Homocysteine <=> 2 L-Methionine (R11063, EC 2.1.1.10). Catalysed by homocysteine S-methyltransferase: HMT3 (AT3G22740), HMT-1 (AT3G25900), HMT2 (AT3G63250).
- 2-Phospho-D-glycerate <=> Phosphoenolpyruvate. 2-Phospho-D-glycerate <=> Phosphoenolpyruvate + H2O (R00658, EC 4.2.1.11). Catalysed by enolase 1/2/3: ENO1 (AT1G74030), ENOC (AT2G29560), LOS2 (AT2G36530).
- 2-Phospho-D-glycerate <=> 3-Phospho-D-glycerate (R01518, EC 5.4.2.11, 5.4.2.12). Catalysed by 2,3-bisphosphoglycerate-dependent phosphoglycerate mutase: AT1G22170, PGM (AT1G78050); 2,3-bisphosphoglycerate-independent phosphoglycerate mutase: iPGAM1 (AT1G09780), iPGAM2 (AT3G08590); 2,3-bisphosphoglycerate-dependent phosphoglycerate mutase: AT3G50520.
- Ammonia <=> L-Glutamine. L-Glutamine + H2O <=> L-Glutamate + Ammonia (R00256, EC 6.3.5.5). Catalysed by carbamoyl-phosphate synthase large subunit: CARB; carbamoyl-phosphate synthase small subunit: CARA.
- L-Proline <=> (S)-1-Pyrroline-5-carboxylate. L-Proline + NAD+ <=> (S)-1-Pyrroline-5-carboxylate + NADH + H+ (R01248, EC 1.5.1.2). Catalysed by pyrroline-5-carboxylate reductase: P5CR (AT5G14800).
- L-Proline <=> (S)-1-Pyrroline-5-carboxylate. L-Proline + NADP+ <=> (S)-1-Pyrroline-5-carboxylate + NADPH + H+ (R01251, EC 1.5.1.2). Catalysed by pyrroline-5-carboxylate reductase: P5CR.
- L-Proline <=> (S)-1-Pyrroline-5-carboxylate. L-Proline + Quinone <=> (S)-1-Pyrroline-5-carboxylate + Hydroquinone (R01253, EC 1.5.5.2). Catalysed by proline dehydrogenase: ERD5 (AT3G30775), AT5G38710.
- ATP + Glycerol <=> ADP + sn-Glycerol 3-phosphate (R00847, EC 2.7.1.30). Catalysed by glycerol kinase: NHO1 (AT1G80460).
- Links sn-Glycerol 3-phosphate and Glycerol. sn-Glycerol 3-phosphate + H2O <=> Glycerol + Orthophosphate (R00841, EC 3.1.3.21). Catalysed by (DL)-glycerol-3-phosphatase: GPP1 (AT4G25840), GS1 (AT5G57440).
- ADP <=> ATP. ATP + H2O <=> ADP + Orthophosphate (R00086, EC 3.6.1.15, 3.6.1.5). Catalysed by apyrase: AT1G14230, AT1G14240, AT1G14250, AT2G02970; nucleoside-triphosphatase: AT5G66005; apyrase: APY1 (AT3G04080), APY2 (AT5G18280).
- Links 1-Acyl-sn-glycerol 3-phosphate and 1-Acylglycerol. 1-Acyl-sn-glycerol 3-phosphate + H2O <=> 1-Acylglycerol + Orthophosphate (R11527, EC 3.1.3.106). Catalysed by 2-lysophosphatidate phosphatase: NPC3 (AT3G03520).
- Links 1-Acylglycerol and Glycerol. 1-Acylglycerol + H2O <=> Glycerol + Fatty acid (R01351, EC 3.1.1.23). Catalysed by acylglycerol lipase: AT1G11090, AT1G18360, AT1G73480.
- Links D-Glyceraldehyde and D-Glycerate. D-Glyceraldehyde + NAD+ + H2O <=> D-Glycerate + NADH + H+ (R01752, EC 1.2.1.3). Catalysed by aldehyde dehydrogenase (NAD+): ALDH2B7, ALDH3H1, ALDH2B4, ALDH22A1, ALDH3I1, ALDH3F1; aldehyde dehydrogenase family 7 member A1: ALDH7B4.
- Links Triacylglycerol and 1,2-Diacyl-sn-glycerol. Triacylglycerol + H2O <=> 1,2-Diacyl-sn-glycerol + Fatty acid (R02250, EC 3.1.1.3). Catalysed by TAG lipase / steryl ester hydrolase / phospholipase A2 / LPA acyltransferase: SDP1-LIKE (AT3G57140), SDP1 (AT5G04040).
- 1,2-Diacyl-sn-glycerol <=> Phosphatidate. Phosphatidate + H2O <=> 1,2-Diacyl-sn-glycerol + Orthophosphate (R02239, EC 3.1.3.4). Catalysed by phosphatidate phosphatase LPIN: PAH1 (AT3G09560), PAH2 (AT5G42870); diacylglycerol diphosphate phosphatase / phosphatidate phosphatase: LPP2 (AT1G15080), PAP1 (AT2G01180), LPP3 (AT3G02600), LPP4 (AT3G18220).
- Phosphatidylserine <=> Phosphatidylethanolamine. Phosphatidylserine <=> Phosphatidylethanolamine + CO2 (R02055, EC 4.1.1.65). Catalysed by phosphatidylserine decarboxylase: PSD1 (AT4G16700), PSD3 (AT4G25970), PSD2 (AT5G57190).
